Mergem of CHO translated to metanetx (mergem v1.1.0) (natJimenez/eukaryo_methods): terminal O-glycans residues modification (via type 2 precursor disaccharide)
Organism: an organism or community that the file does not name
8 reactions and 28 genes.

1. β-N-acetylglucosaminylglycopeptide β-1,4-galactosyltransferase (MNXR115145)
   UDP-α-D-galactose + an N-acetyl-β-D-glucosaminyl-R -> a type 2 histo-blood group antigen precursor disaccharide + H+ + UDP  (cytosol)
   Genes: gp_EGW__ZERO____FIVE____FIVE____ZERO____NINE______FOUR____SIX______ONE__ or gp_EGW__ZERO____EIGHT____SEVEN____SEVEN____FIVE______FOUR____SIX______ONE__ or gp_EGW__ZERO____TWO____FOUR____ZERO____FOUR______FOUR____SIX______ONE__ or gp_EGW__ONE____THREE____TWO____FOUR____EIGHT______FOUR____SIX______ONE__ or gp_EGW__ZERO____TWO____FOUR____SEVEN____FOUR______FOUR____SIX______ONE__ or gp_EGV__NINE____SIX____FOUR____SIX____SIX______FOUR____SIX______ONE__ or gp_EGW__ZERO____EIGHT____FIVE____SIX____ONE______FOUR____SIX______ONE__ or gp_EGW__ZERO____EIGHT____ONE____ZERO____EIGHT______FOUR____SIX______ONE__

2. 2.4.1.151-RXN (MNXR147828)
   UDP-α-D-galactose + a type 2 histo-blood group antigen precursor disaccharide -> an α-D-galactosyl-(1,3)-β-D-galactosyl-(1,4)-N-acetyl-D-glucosaminyl-R + H+ + UDP  (cytosol)
   Genes: gp_EGV__NINE____NINE____SIX____NINE____NINE______FOUR____SIX______ONE__ or gp_EGW__ONE____THREE____SEVEN____ZERO____TWO______FOUR____SIX______ONE__ or gp_EGW__ZERO____ZERO____ZERO____NINE____ONE______FOUR____SIX______ONE__ or gp_EGW__ZERO____SIX____NINE____ZERO____THREE______FOUR____SIX______ONE__ or gp_EGW__ZERO____SEVEN____TWO____THREE____ZERO______FOUR____SIX______ONE__

3. type 2 precursor disacchride α-2,6-sialyltransferase (MNXR119253)
   CMP-N-acetyl-β-neuraminate + a type 2 histo-blood group antigen precursor disaccharide -> an N-acetyl-α-neuraminyl-(2→6)-β-D-galactosyl-(1→4)-N-acetyl-β-D-glucosaminyl-R + CMP + H+  (cytosol)
   Genes: gp_EGW__ZERO____ONE____NINE____EIGHT____ONE______FOUR____SIX______ONE__ or gp_EGV__NINE____EIGHT____EIGHT____ONE____EIGHT______FOUR____SIX______ONE__

4. N-acetyllactosaminide beta-1,3-N-acetylglucosaminyltransferase (MNXR115103)
   UDP-N-acetyl-α-D-glucosamine + a type 2 histo-blood group antigen precursor disaccharide -> an N-acetyl-β-D-glucosaminyl-(1,3)-β-D-galactosyl-(1,4)-N-acetyl-β-D-glucosaminyl-R + H+ + UDP  (cytosol)
   Genes: gp_EGW__ONE____TWO____NINE____SIX____NINE______FOUR____SIX______ONE__ or gp_EGW__ZERO____FOUR____TWO____EIGHT____ZERO______FOUR____SIX______ONE__ or gp_EGW__ZERO____ZERO____THREE____SIX____FIVE______FOUR____SIX______ONE__ or gp_EGV__NINE____SEVEN____FOUR____SIX____EIGHT______FOUR____SIX______ONE__ or gp_EGW__ZERO____SEVEN____FOUR____SEVEN____NINE______FOUR____SIX______ONE__ or gp_EGV__NINE____NINE____THREE____FOUR____ZERO______FOUR____SIX______ONE__

5. β-N-acetylglucosaminylglycopeptide β-1,4-galactosyltransferase (MNXR119255)
   UDP-α-D-galactose + an N-acetyl-β-D-glucosaminyl-(1,3)-β-D-galactosyl-(1,4)-N-acetyl-β-D-glucosaminyl-R -> an i antigen + H+ + UDP  (cytosol)
   Genes: gp_EGW__ZERO____FIVE____FIVE____ZERO____NINE______FOUR____SIX______ONE__ or gp_EGW__ZERO____EIGHT____SEVEN____SEVEN____FIVE______FOUR____SIX______ONE__ or gp_EGW__ZERO____TWO____FOUR____ZERO____FOUR______FOUR____SIX______ONE__ or gp_EGW__ZERO____TWO____FOUR____SEVEN____FOUR______FOUR____SIX______ONE__ or gp_EGW__ONE____THREE____TWO____FOUR____EIGHT______FOUR____SIX______ONE__ or gp_EGV__NINE____SIX____FOUR____SIX____SIX______FOUR____SIX______ONE__ or gp_EGW__ZERO____EIGHT____FIVE____SIX____ONE______FOUR____SIX______ONE__ or gp_EGW__ZERO____EIGHT____ONE____ZERO____EIGHT______FOUR____SIX______ONE__

6. N-acetyllactosaminide β-1,6-N-acetylglucosaminyl-transferase (MNXR115104)
   UDP-N-acetyl-α-D-glucosamine + an i antigen -> a β-D-Gal-(1→4)-β-D-GlcNAc-(1→3)-[β-D-GlcNAc-(1→6)]-β-D-Gal-(1→4)-β-D-GlcNAc-R + UDP + H+  (cytosol)
   Genes: gp_EGW__ONE____THREE____NINE____SEVEN____THREE______FOUR____SIX______ONE__ or gp_EGW__ZERO____THREE____TWO____SIX____EIGHT______FOUR____SIX______ONE__ or gp_EGW__ZERO____NINE____ZERO____FOUR____EIGHT______FOUR____SIX______ONE__ or gp_EGW__ZERO____NINE____ZERO____FOUR____NINE______FOUR____SIX______ONE__ or gp_EGV__NINE____NINE____NINE____ZERO____FIVE______FOUR____SIX______ONE__

7. beta-N-acetylglucosaminylglycopeptide beta-1,4-galactosyltransferase (MNXR119257)
   UDP-α-D-galactose + a β-D-Gal-(1→4)-β-D-GlcNAc-(1→3)-[β-D-GlcNAc-(1→6)]-β-D-Gal-(1→4)-β-D-GlcNAc-R -> an I antigen + H+ + UDP  (cytosol)
   Genes: gp_EGW__ZERO____FIVE____FIVE____ZERO____NINE______FOUR____SIX______ONE__ or gp_EGW__ZERO____EIGHT____SEVEN____SEVEN____FIVE______FOUR____SIX______ONE__ or gp_EGW__ZERO____TWO____FOUR____ZERO____FOUR______FOUR____SIX______ONE__ or gp_EGW__ZERO____TWO____FOUR____SEVEN____FOUR______FOUR____SIX______ONE__ or gp_EGW__ONE____THREE____TWO____FOUR____EIGHT______FOUR____SIX______ONE__ or gp_EGV__NINE____SIX____FOUR____SIX____SIX______FOUR____SIX______ONE__ or gp_EGW__ZERO____EIGHT____FIVE____SIX____ONE______FOUR____SIX______ONE__ or gp_EGW__ZERO____EIGHT____ONE____ZERO____EIGHT______FOUR____SIX______ONE__

8. type 2 precursor disaccharide α-2,3-sialyltransferase (MNXR115171)
   CMP-N-acetyl-β-neuraminate + a type 2 histo-blood group antigen precursor disaccharide -> an N-acetyl-α-neuraminyl-(2→3)-β-D-galactosyl-(1→4)-N-acetyl-β-D-glucosaminyl-R + CMP + H+  (cytosol)
   Genes: gp_EGV__NINE____NINE____SEVEN____ONE____ZERO______FOUR____SIX______ONE__ or gp_EGW__ZERO____EIGHT____ONE____ONE____FIVE______FOUR____SIX______ONE__